AGORA2 Staphylococcus aureus M1170: Tyrosine metabolism
Organism: Staphylococcus aureus M1170
3 reactions and 4 genes.

reaction | equation | compartment | EC | gene rule | PMID
prephenate dehydrogenase | Nicotinamide adenine dinucleotide + Prephenate → 3-(4-hydroxyphenyl)pyruvate + Carbon dioxide + Nicotinamide adenine dinucleotide - reduced | cytosol | 1.3.1.12 | 1158472.3.2129_15.peg | -
Tyrosine Transaminase | 2-Oxoglutarate + L-tyrosine ⇌ 3-(4-hydroxyphenyl)pyruvate + L-glutamate | cytosol | 2.6.1.1, 2.6.1.5, 2.6.1.57, 2.6.1.9 | 1158472.3.1511_17.peg or 1158472.3.78_21.peg | -
PrephenateNADP+ oxidoreductase(decarboxylating) | Nicotinamide adenine dinucleotide phosphate + Prephenate → 3-(4-hydroxyphenyl)pyruvate + Carbon dioxide + Nicotinamide adenine dinucleotide phosphate - reduced | cytosol | 1.3.1.13 | U5Y_RS14630 | -